One subsystem of Path2Models BMID000000140535, a genome-scale metabolic model of Thermotoga maritima (strain ATCC 43589 / MSB8 / DSM 3109 / JCM 10099): 1 reaction.
The model assigns no subsystems; reactions are grouped by the KEGG pathway of their KEGG reaction, so a group may be only a fragment of its pathway. Arrows are two-way because the pipeline did not curate directions.

1. R04293
   H2O + quinolinate(2-) <-> cis,cis-2-amino-3-(3-oxoprop-1-enyl)but-2-enedioate  (intracellular)

Subsystem: Tryptophan metabolism